# Cardiolipin Biosynthesis CL(a-13:0/i-12:0/i-16:0/a-15:0) (SMP0045438, PW046344)

Organism: Homo sapiens
Category: Metabolite Pathway / Disease

## Reactions
1. NADH + Dihydroxyacetone phosphate + Hydrogen Ion => NAD + Glycerol 3-phosphate; catalysed by Glycerol-3-phosphate dehydrogenase [NAD(+)], cytoplasmic (GPD1)
2. Anteisotridecanoyl-CoA + Glycerol 3-phosphate => Coenzyme A + LPA(a-13:0/0:0); catalysed by Glycerol-3-phosphate acyltransferase 1, mitochondrial (GPAM)
3. Isododecanoyl-CoA + LPA(a-13:0/0:0) => Coenzyme A + PA(a-13:0/i-12:0); catalysed by 1-acyl-sn-glycerol-3-phosphate acyltransferase epsilon (AGPAT5)
4. PA(a-13:0/i-12:0) + Cytidine triphosphate => CDP-DG(a-13:0/i-12:0) + Pyrophosphate; catalysed by Phosphatidate cytidylyltransferase 2 (CDS2); EC 2.7.7.41
5. CDP-DG(a-13:0/i-12:0) + Glycerol 3-phosphate => Cytidine monophosphate + PGP(a-13:0/i-12:0); catalysed by CDP-diacylglycerol--glycerol-3-phosphate 3-phosphatidyltransferase, mitochondrial (PGS1); EC 2.7.8.5
6. Water + PGP(a-13:0/i-12:0) => PG(a-13:0/i-12:0) + Phosphate; catalysed by Phosphatidylglycerophosphatase and protein-tyrosine phosphatase 1 (PTPMT1)
7. PG(a-13:0/i-12:0) + CDP-DG(i-16:0/a-15:0) => CL(a-13:0/i-12:0/i-16:0/a-15:0) + Cytidine monophosphate; catalysed by Cardiolipin synthase (CRLS1)

## Linked pathways
Glycolysis via Dihydroxyacetone phosphate

## Proteins
Phosphatidate cytidylyltransferase 2 (CDS2, O95674); Cardiolipin synthase (CRLS1, Q9UJA2); CDP-diacylglycerol--glycerol-3-phosphate 3-phosphatidyltransferase, mitochondrial (PGS1, Q32NB8); Glycerol-3-phosphate acyltransferase 1, mitochondrial (GPAM, Q9HCL2); Glycerol-3-phosphate dehydrogenase [NAD(+)], cytoplasmic (GPD1, P21695); Phosphatidylglycerophosphatase and protein-tyrosine phosphatase 1 (PTPMT1, Q8WUK0); 1-acyl-sn-glycerol-3-phosphate acyltransferase epsilon (AGPAT5, Q9NUQ2)

## Metabolites
Anteisotridecanoyl-CoA; CDP-DG(a-13:0/i-12:0); CDP-DG(i-16:0/a-15:0); CL(a-13:0/i-12:0/i-16:0/a-15:0); Coenzyme A; Cytidine monophosphate; Cytidine triphosphate; Dihydroxyacetone phosphate; Glycerol 3-phosphate; Hydrogen Ion; Isododecanoyl-CoA; LPA(a-13:0/0:0); NAD; NADH; PA(a-13:0/i-12:0); PG(a-13:0/i-12:0); PGP(a-13:0/i-12:0); Phosphate; Pyrophosphate; Water

## Description
Cardiolipin (CL) is an important component of the inner mitochondrial membrane where it constitutes about 20% of the total lipid composition. It is essential for the optimal function of numerous enzymes that are involved in mitochondrial energy metabolism. (Wikipedia) Cardiolipin biosynthesis occurs mainly in the mitochondria, but there also exists an alternative synthesis route for CDP-diacylglycerol that takes place in the endoplasmic reticulum. This second route may supplement this pathway. All membrane-localized enzymes are coloured dark green in the image. First, dihydroxyacetone phosphate (or glycerone phosphate) from glycolysis is used by the cytosolic enzyme glycerol-3-phosphate dehydrogenase [NAD(+)] to synthesize sn-glycerol 3-phosphate. Second, the mitochondrial outer membrane enzyme glycerol-3-phosphate acyltransferase esterifies an acyl-group to the sn-1 position of sn-glycerol 3-phosphate to form 1-acyl-sn-glycerol 3-phosphate (lysophosphatidic acid or LPA). Third, the enzyme 1-acyl-sn-glycerol-3-phosphate acyltransferase converts LPA into phosphatidic acid (PA or 1,2-diacyl-sn-glycerol 3-phosphate) by esterifying an acyl-group to the sn-2 position of the glycerol backbone. PA is then transferred to the inner mitochondrial membrane to continue cardiolipin synthesis. Fourth, magnesium-dependent phosphatidate cytidylyltransferase catalyzes the conversion of PA into CDP-diacylglycerol. Fifth, CDP-diacylglycerol--glycerol-3-phosphate 3-phosphatidyltransferase synthesizes phosphatidylglycerophosphate (PGP). Sixth, phosphatidylglycerophosphatase and protein-tyrosine phosphatase dephosphorylates PGP to form phosphatidylglycerol (PG). Last, cardiolipin synthase catalyzes the synthesis of cardiolipin by transferring a phosphatidyl group from a second CDP-diacylglycerol to PG. It requires a divalent metal cation cofactor. Newly synthesized cardiolipins undergo remodeling, a process carried out by the enzyme tafazzin. A mutated tafazzin gene disrupts this post-synthetic remodeling and causes Barth syndrome (BTHS), an X-linked human disease (PMID: 16973164). BTHS patients seem to lack acyl specificity and consequently, many potential cardiolipin species can exist (PMID: 16226238).

## References
PMID 16678169, PMID 21173190, PMID 22409430, PMID 18238778, PMID 16460752, PMID 24549054, PMID 7772607, PMID 14702039, PMID 17974005